Glyoxylate and dicarboxylate metabolism - Dehalobacter sp. CP
KEGG pathway deha00630
Organism: Dehalobacter sp. CP (Prokaryotes > Bacteria > Clostridia > Dehalobacter)
Genes are placed on KEGG's reference pathway by orthology. The organism may not use every step.
Only part of this genome's gene assignments is listed here.
Class: Metabolism > Carbohydrate metabolism

## Reactions
Glycine => L-Serine. 5,10-Methylenetetrahydrofolate + Glycine + H2O <=> Tetrahydrofolate + L-Serine (R00945, EC 2.1.2.1). Catalysed by glycine hydroxymethyltransferase: glyA (AAH944_14005).
Acetyl-CoA + Oxaloacetate <=> Citrate. Citrate + CoA <=> Acetyl-CoA + H2O + Oxaloacetate (R00351, EC 2.3.3.5). Catalysed by 2-methylcitrate synthase: AAH944_13585.
Formate <=> CO2. Formate + NAD+ <=> H+ + CO2 + NADH (R00519, EC 1.17.1.9). Catalysed by formate dehydrogenase major subunit: fdnG (AAH944_08305); formate dehydrogenase iron-sulfur subunit: AAH944_08300.
